Path2Models BMID000000140210: Fluorobenzoate degradation
Organism: Streptomyces scabies (strain 87.22)
4 reactions and 4 genes.
The model assigns no subsystems; reactions are grouped by the KEGG pathway of their KEGG reaction, so a group may be only a fragment of its pathway. Arrows are two-way because the pipeline did not curate directions.

- H2O + 4-Fluoromuconolactone <-> 2 H(+) + maleylacetate + fluoride in the intracellular. 4-fluoromuconolactone lactonohydrolase (EC 3.1.1.45), encoded by SCAB_13881 or SCAB_72331 or SCAB_8811. KEGG R08121.
- H2O + 5-Fluoromuconolactone <-> 2 H(+) + maleylacetate + fluoride in the intracellular. 5-fluoromuconolactone lactonohydrolase (EC 3.1.1.45), encoded by SCAB_13881 or SCAB_72331 or SCAB_8811. KEGG R08120.
- 2 H(+) + 2-fluoromuconate <-> dioxygen + 3-fluorocatechol in the intracellular. 3-fluorocatechol:oxygen 1,2-oxidoreductase (EC 1.13.11.1), encoded by SCAB_23641. KEGG R08114.
- 2 H(+) + 3-Fluoro-cis,cis-muconate <-> dioxygen + 4-Fluorocatechol in the intracellular. 4-fluorocatechol:oxygen 1,2-oxidoreductase (EC 1.13.11.1), encoded by SCAB_23641. KEGG R08115.

Genes: SCAB_13881, SCAB_72331, SCAB_8811, SCAB_23641